A KEGG organism pathway
Organism: Escherichia coli O9 HS (commensal) (Prokaryotes > Bacteria > Enterobacteria > Escherichia)
Genes are placed on KEGG's reference pathway by orthology. The organism may not use every step.

[Reaction sequence 1]
Step 1: Chorismate <=> Isochorismate (R01717, EC 5.4.4.2). Catalysed by isochorismate synthase: entC (EcHS_A0644); menaquinone-specific isochorismate synthase: menF (EcHS_A2411).
Step 2: Isochorismate => 2-Succinyl-5-enolpyruvyl-6-hydroxy-3-cyclohexene-1-carboxylate. Isochorismate + 2-Oxoglutarate <=> 2-Succinyl-5-enolpyruvyl-6-hydroxy-3-cyclohexene-1-carboxylate + CO2 (R08165, EC 2.2.1.9). Catalysed by 2-succinyl-5-enolpyruvyl-6-hydroxy-3-cyclohexene-1-carboxylate synthase: menD (EcHS_A2410).
Step 3: 2-Succinyl-5-enolpyruvyl-6-hydroxy-3-cyclohexene-1-carboxylate => (1R,6R)-6-Hydroxy-2-succinylcyclohexa-2,4-diene-1-carboxylate. 2-Succinyl-5-enolpyruvyl-6-hydroxy-3-cyclohexene-1-carboxylate <=> (1R,6R)-6-Hydroxy-2-succinylcyclohexa-2,4-diene-1-carboxylate + Pyruvate (R08166, EC 4.2.99.20). Catalysed by 2-succinyl-6-hydroxy-2,4-cyclohexadiene-1-carboxylate synthase: EcHS_A2409.
Step 4: (1R,6R)-6-Hydroxy-2-succinylcyclohexa-2,4-diene-1-carboxylate => 2-Succinylbenzoate. 2-Succinylbenzoate + H2O <=> (1R,6R)-6-Hydroxy-2-succinylcyclohexa-2,4-diene-1-carboxylate (R04031, EC 4.2.1.113). Catalysed by o-succinylbenzoate synthase: menC (EcHS_A2407).
Step 5: 2-Succinylbenzoate => 2-Succinylbenzoyl-CoA. ATP + 2-Succinylbenzoate + CoA <=> AMP + Diphosphate + 2-Succinylbenzoyl-CoA (R04030, EC 6.2.1.26). Catalysed by o-succinylbenzoate---CoA ligase: menE (EcHS_A2406).
Step 6: 2-Succinylbenzoyl-CoA <=> 1,4-Dihydroxy-2-naphthoyl-CoA. 2-Succinylbenzoyl-CoA <=> 1,4-Dihydroxy-2-naphthoyl-CoA + H2O (R07263, EC 4.1.3.36). Catalysed by naphthoate synthase: menB (EcHS_A2408).
Step 7: 1,4-Dihydroxy-2-naphthoyl-CoA => 1,4-Dihydroxy-2-naphthoate. 1,4-Dihydroxy-2-naphthoyl-CoA + H2O <=> 1,4-Dihydroxy-2-naphthoate + CoA (R07262, EC 3.1.2.28). Catalysed by 1,4-dihydroxy-2-naphthoyl-CoA hydrolase: ydiL (EcHS_A1767).
Step 8: 1,4-Dihydroxy-2-naphthoate + all-trans-Polyprenyl diphosphate => Demethylmenaquinol. all-trans-Polyprenyl diphosphate + 1,4-Dihydroxy-2-naphthoate <=> Demethylmenaquinol + Diphosphate + CO2 (R10757, EC 2.5.1.74). Catalysed by 1,4-dihydroxy-2-naphthoate polyprenyltransferase: menA (EcHS_A4162).
Step 9: Demethylmenaquinol => Menaquinol. Demethylmenaquinol + S-Adenosyl-L-methionine <=> Menaquinol + S-Adenosyl-L-homocysteine (R09736, EC 2.1.1.163). Catalysed by demethylmenaquinone methyltransferase / 2-methoxy-6-polyprenyl-1,4-benzoquinol methylase: ubiE (EcHS_A4057).

[Reaction sequence 2]
Step 1: Chorismate <=> 4-Hydroxybenzoate. 4-Hydroxybenzoate + Pyruvate <=> Chorismate (R01302, EC 4.1.3.40). Catalysed by chorismate lyase: ubiC (EcHS_A4279).
Step 2: 4-Hydroxybenzoate + all-trans-Polyprenyl diphosphate => 4-Hydroxy-3-polyprenylbenzoate. all-trans-Polyprenyl diphosphate + 4-Hydroxybenzoate <=> 4-Hydroxy-3-polyprenylbenzoate + Diphosphate (R05000, EC 2.5.1.39). Catalysed by 4-hydroxybenzoate polyprenyltransferase: ubiA (EcHS_A4280).
Step 3: 4-Hydroxy-3-polyprenylbenzoate => 2-Polyprenylphenol. 2-Polyprenylphenol + CO2 <=> 4-Hydroxy-3-polyprenylbenzoate (R04985, EC 4.1.1.98). Catalysed by 4-hydroxy-3-polyprenylbenzoate decarboxylase: ubiD (EcHS_A4065); flavin prenyltransferase: ubiX (EcHS_A2462).
Step 4: 2-Polyprenylphenol => 2-Polyprenyl-6-hydroxyphenol. 2-Polyprenylphenol + NADPH + H+ + Oxygen <=> 2-Polyprenyl-6-hydroxyphenol + NADP+ + H2O (R08768, EC 1.14.13.240). Catalysed by 2-polyprenylphenol 6-hydroxylase: EcHS_A3065.
Step 5: 2-Polyprenyl-6-hydroxyphenol => 2-Polyprenyl-6-methoxyphenol. 2-Polyprenyl-6-hydroxyphenol + S-Adenosyl-L-methionine <=> 2-Polyprenyl-6-methoxyphenol + S-Adenosyl-L-homocysteine (R08769, EC 2.1.1.222). Catalysed by 2-polyprenyl-6-hydroxyphenyl methylase / 3-demethylubiquinone-9 3-methyltransferase: ubiG (EcHS_A2372).
Step 6: 2-Polyprenyl-6-methoxyphenol => 2-Methoxy-6-all-trans-polyprenyl-1,4-benzoquinol. 2-Polyprenyl-6-methoxyphenol + Oxygen <=> 2-Methoxy-6-all-trans-polyprenyl-1,4-benzoquinol + H2O (R12658, EC 1.14.13.-). Catalysed by 2-octaprenyl-6-methoxyphenol hydroxylase: ubiH (EcHS_A3066).
Step 7: 2-Methoxy-6-all-trans-polyprenyl-1,4-benzoquinol => 5-Methoxy-2-methyl-3-(all-trans-polyprenyl)benzene-1,4-diol. S-Adenosyl-L-methionine + 2-Methoxy-6-all-trans-polyprenyl-1,4-benzoquinol <=> S-Adenosyl-L-homocysteine + 5-Methoxy-2-methyl-3-(all-trans-polyprenyl)benzene-1,4-diol (R09737, EC 2.1.1.201). Catalysed by demethylmenaquinone methyltransferase / 2-methoxy-6-polyprenyl-1,4-benzoquinol methylase: ubiE.
Step 8: 5-Methoxy-2-methyl-3-(all-trans-polyprenyl)benzene-1,4-diol => 3-Demethylubiquinol. 5-Methoxy-2-methyl-3-(all-trans-polyprenyl)benzene-1,4-diol + Reduced acceptor + Oxygen <=> 3-Demethylubiquinol + Acceptor + H2O (R12067, EC 1.14.99.60). Catalysed by 3-demethoxyubiquinol 3-hydroxylase: ubiF (EcHS_A0709).
Step 9: 3-Demethylubiquinol => Ubiquinol. S-Adenosyl-L-methionine + 3-Demethylubiquinol <=> S-Adenosyl-L-homocysteine + Ubiquinol (R12657, EC 2.1.1.64). Catalysed by 2-polyprenyl-6-hydroxyphenyl methylase / 3-demethylubiquinone-9 3-methyltransferase: ubiG.

[Further reactions]
* Phylloquinone => Phylloquinol. Phylloquinone + NADH + H+ <=> Phylloquinol + NAD+ (R03816, EC 1.6.5.2). Catalysed by NAD(P)H dehydrogenase (quinone): wrbA (EcHS_A1117); NAD(P)H dehydrogenase (quinone): EcHS_A4466.
* Links 2-Polyprenyl-3-methyl-6-methoxy-1,4-benzoquinone and 2-Polyprenyl-3-methyl-5-hydroxy-6-methoxy-1,4-benzoquinone. 2-Polyprenyl-3-methyl-6-methoxy-1,4-benzoquinone + Reduced acceptor + Oxygen <=> 2-Polyprenyl-3-methyl-5-hydroxy-6-methoxy-1,4-benzoquinone + Acceptor + H2O (R08775, EC 1.14.13.-). Catalysed by 3-demethoxyubiquinol 3-hydroxylase: ubiF.
* Menaquinone => Menaquinol. Menaquinone + H+ + NADH <=> Menaquinol + NAD+ (R02964, EC 1.6.5.2). Catalysed by NAD(P)H dehydrogenase (quinone): wrbA; NAD(P)H dehydrogenase (quinone): EcHS_A4466.
* 2-Polyprenyl-6-methoxyphenol + Oxygen <=> 2-Polyprenyl-6-methoxy-1,4-benzoquinone + H2O (R08773, EC 1.14.13.-). Catalysed by 2-octaprenyl-6-methoxyphenol hydroxylase: ubiH.
* 2-Polyprenyl-6-methoxy-1,4-benzoquinone + S-Adenosyl-L-methionine <=> 2-Polyprenyl-3-methyl-6-methoxy-1,4-benzoquinone + S-Adenosyl-L-homocysteine (R08774). Catalysed by demethylmenaquinone methyltransferase / 2-methoxy-6-polyprenyl-1,4-benzoquinol methylase: ubiE.

[Compounds on the reference map, across all species]
L-Tyrosine; 4-Hydroxybenzoate; p-Coumaroyl-CoA; Chorismate; Geranyl diphosphate; Geranylgeranyl diphosphate; Ubiquinone; trans-Cinnamate; Homogentisate; 4-Coumarate; Menaquinone; Isochorismate; 3-(4-Hydroxyphenyl)pyruvate; all-trans-Hexaprenyl diphosphate; Ubiquinone-9; Phylloquinone; alpha-Tocopherol; gamma-Tocopherol; 2-Succinylbenzoate; 4-Hydroxybenzoyl-CoA; 2-Succinylbenzoyl-CoA; Phylloquinol; 1,4-Dihydroxy-2-naphthoate; 3-(4-Hydroxyphenyl)lactate; 3-Nonaprenyl-4-hydroxybenzoate; 4-(beta-D-Glucosyloxy)benzoate; all-trans-Nonaprenyl diphosphate; all-trans-Octaprenyl diphosphate; 3-Hexaprenyl-4,5-dihydroxybenzoate; 3-Hexaprenyl-4-hydroxy-5-methoxybenzoate; Phytyl diphosphate; 2-Hexaprenyl-6-methoxyphenol; 2-Hexaprenyl-6-methoxy-1,4-benzoquinone; 2-Hexaprenyl-3-methyl-6-methoxy-1,4-benzoquinone; 2-Hexaprenyl-3-methyl-5-hydroxy-6-methoxy-1,4-benzoquinone; 2-Polyprenylphenol; 3-Octaprenyl-4-hydroxybenzoate; 2-Octaprenylphenol; 2-Octaprenyl-6-hydroxyphenol; 2-Octaprenyl-6-methoxyphenol; 2-Octaprenyl-6-methoxy-1,4-benzoquinone; 2-Octaprenyl-3-methyl-6-methoxy-1,4-benzoquinone; 2-Octaprenyl-3-methyl-5-hydroxy-6-methoxy-1,4-benzoquinone; (1R,6R)-6-Hydroxy-2-succinylcyclohexa-2,4-diene-1-carboxylate; 2-Demethylmenaquinone; Menaquinol; all-trans-Polyprenyl diphosphate; 4-Hydroxy-3-polyprenylbenzoate; Vitamin K1 epoxide; Spirodilactone; Geranylhydroquinone; 2-Phytyl-1,4-naphthoquinone; 3-Hexaprenyl-4-hydroxybenzoate; delta-Tocopherol; beta-Tocopherol; alpha-Tocotrienol; beta-Tocotrienol; gamma-Tocotrienol; delta-Tocotrienol; 1,4-Dihydroxy-2-naphthoyl-CoA; 2-Methyl-6-phytylquinol; 2,3-Dimethyl-5-phytylquinol; 2-Succinyl-5-enolpyruvyl-6-hydroxy-3-cyclohexene-1-carboxylate; Plastoquinol-9; Futalosine; Dehypoxanthine futalosine; Cyclic dehypoxanthine futalosine; 1,4-Dihydroxy-6-naphthoate; Shikonin; all-trans-Decaprenyl diphosphate; 2-Polyprenyl-6-hydroxyphenol; 2-Polyprenyl-6-methoxyphenol; 3,4-Dihydroxy-5-polyprenylbenzoate; 3-Methoxy-4-hydroxy-5-polyprenylbenzoate; 2-Polyprenyl-6-methoxy-1,4-benzoquinone; 2-Polyprenyl-3-methyl-6-methoxy-1,4-benzoquinone; 2-Polyprenyl-3-methyl-5-hydroxy-6-methoxy-1,4-benzoquinone; Ubiquinone-6; Ubiquinone-8; 2-Methyl-6-solanyl-1,4-benzoquinol; Geranyl-hydroxybenzoate; 3''-Hydroxy-geranylhydroquinone; Deoxyshikonin; Dihydroechinofuran; Dihydroshikonofuran; 2,3-Epoxymenaquinone; 6-Geranylgeranyl-2-methylbenzene-1,4-diol; 6-Geranylgeranyl-2,3-dimethylbenzene-1,4-diol; 3-[(1-Carboxyvinyl)oxy]benzoate; 6-Amino-6-deoxyfutalosine

The pathway described above: Ubiquinone and other terpenoid-quinone biosynthesis - Escherichia coli O9 HS (commensal)
KEGG pathway ecx00130
Class: Metabolism > Metabolism of cofactors and vitamins

Ubiquinone (UQ), also called coenzyme Q, and plastoquinone (PQ) are electron carriers in oxidative phosphorylation and photosynthesis, respectively. The quinoid nucleus of ubiquinone is derived from the shikimate pathway; 4-hydroxybenzoate is directly formed from chorismate in bacteria, while it can be formed from either chorismate or tyrosine in yeast. The following biosynthesis of terpenoid moiety involves reactions of prenylation, decarboxylation, and three hydroxylations alternating with three methylations. The order of these reactions are somewhat different between bacteria and yeast. Phylloquinone (vitamin K1), menaquinone (vitamin K2), and tocopherol (vitamin E) are fat-soluble vitamins. Phylloquinone is a compound present in all photosynthetic plants serving as a cofactor for photosystem I-mediated electron transport. Menaquinone is an obligatory component of the electron-transfer pathway in bacteria.

[Modules complete in this genome]
* Menaquinone biosynthesis, chorismate (+ polyprenyl-PP) => menaquinol (M00116)
* Ubiquinone biosynthesis, prokaryotes, chorismate (+ polyprenyl-PP) => ubiquinol (M00117)
* Ubiquinone biosynthesis, O2-independent, prokaryotes, chorismate (+ polyprenyl-PP) => ubiquinol (M00989)
